Purine metabolism in Microcystis aeruginosa PCC 9701
Subsystem of Microcystis_aeruginosa_PCC_9701_net_KBase_model (jackmeersman/ComputationalBiologyResearch), a genome-scale metabolic model of Microcystis aeruginosa PCC 9701. It holds 45 reactions and 47 genes.
The model file names no subsystems; reactions are grouped by the subsystem or pathway that their identifiers have in BiGG, VMH, KEGG or MetaCyc, so a group may be only a fragment of its pathway.

reaction | equation | compartment | EC | gene rule | PMID
rxn00242_c0: guanosine 3 5 bisdiphosphate 3 diphosphohydrolase | H2O + Guanosine 3',5'-bis(diphosphate) → PPi + GDP | cytosol_0 | 3.1.7.2 | kb|g.27461.CDS.1839 | -
rxn00097_c0: ATP:AMP phosphotransferase | ATP + AMP + H+ ⇌ 2 ADP | cytosol_0 | 2.7.4.3 | kb|g.27461.CDS.1571 | -
rxn02938_c0: 1-(5-Phospho-D-ribosyl)-5-amino-4-imidazolecarboxylate carboxy-lyase | H+ + 5'-Phosphoribosyl-4-carboxy-5-aminoimidazole → CO2 + AIR | cytosol_0 | 4.1.1.21 | ((kb|g.27461.CDS.2097) and (kb|g.27461.CDS.400)) or ((kb|g.27461.CDS.400)) or ((kb|g.27461.CDS.2097)) | -
rxn02937_c0: 2 Formamido N1 5 phosphoribosylacetamidine cyclo ligase ADP forming | ATP + 5'-Phosphoribosylformylglycinamidine ⇌ ADP + Phosphate + H+ + AIR | cytosol_0 | 6.3.3.1 | ((kb|g.27461.CDS.1374)) or ((kb|g.27461.CDS.1374)) | -
rxn01445_c0: 2'-Deoxyguanosine 5'-monophosphate phosphohydrolase | H2O + dGMP → Phosphate + Deoxyguanosine | cytosol_0 | 3.1.3.5 | kb|g.27461.CDS.4900 | -
rxn00790_c0: 5 phosphoribosylamine diphosphate phospho alpha D ribosyltransferase glutamate amidating | H2O + L-Glutamine + PRPP → PPi + L-Glutamate + H+ + 5-Phosphoribosylamine | cytosol_0 | 2.4.2.14 | ((kb|g.27461.CDS.2218)) or ((kb|g.27461.CDS.1819 or kb|g.27461.CDS.3751)) | -
rxn02895_c0: 5-Phospho-D-ribosylamine:glycine ligase (ADP-forming) | ATP + Glycine + 5-Phosphoribosylamine → ADP + Phosphate + H+ + GAR | cytosol_0 | 6.3.4.13 | kb|g.27461.CDS.4944 | -
rxn03004_c0: 10 Formyltetrahydrofolate 5 phosphoribosylglycinamide formyltransferase | 10-Formyltetrahydrofolate + GAR ⇌ H+ + Tetrahydrofolate + N-Formyl-GAR | cytosol_0 | 2.1.2.2 | ((kb|g.27461.CDS.3289)) or ((kb|g.27461.CDS.3289)) | -
rxn03137_c0: 10 Formyltetrahydrofolate 5 phosphoribosyl 5 amino 4 imidazolecarboxamide formyltransferase | 10-Formyltetrahydrofolate + AICAR ⇌ Tetrahydrofolate + FAICAR | cytosol_0 | 2.1.2.3 | (kb|g.27461.CDS.3650) and (kb|g.27461.CDS.3650) | -
rxn00832_c0: IMP 1,2-hydrolase (decyclizing) | H2O + IMP ⇌ FAICAR | cytosol_0 | 2.1.2.3, 3.5.4.10 | (kb|g.27461.CDS.3650) and (kb|g.27461.CDS.3650) | -
rxn03084_c0: 5 Phosphoribosylformylglycinamide L glutamine amido ligase ADP forming | H2O + ATP + L-Glutamine + N-Formyl-GAR → ADP + Phosphate + L-Glutamate + H+ + 5'-Phosphoribosylformylglycinamidine | cytosol_0 | 6.3.5.3 | (kb|g.27461.CDS.1226) and (kb|g.27461.CDS.1093) and (kb|g.27461.CDS.2334) | -
rxn00237_c0: ATP GDP phosphotransferase | ATP + GDP ⇌ ADP + GTP | cytosol_0 | 2.7.4.6 | kb|g.27461.CDS.4390 | -
rxn00132_c0: Adenosine 5'-monophosphate phosphohydrolase | H2O + AMP → Phosphate + Adenosine | cytosol_0 | 3.1.3.5 | kb|g.27461.CDS.4900 | -
rxn00927_c0: Adenosine ribohydrolase | H2O + Adenosine ⇌ D-Ribose + Adenine | cytosol_0 | 3.2.2.1, 3.2.2.7, 3.2.2.8 | kb|g.27461.CDS.1218 | -
rxn00139_c0: AMP diphosphate phospho D ribosyltransferase | PRPP + Adenine → PPi + AMP + H+ | cytosol_0 | 2.4.2.7, 2.4.2.8 | kb|g.27461.CDS.4741 | -
rxn00134_c0: ATP:adenosine 5'-phosphotransferase | ATP + Adenosine ⇌ ADP + AMP + H+ | cytosol_0 | 2.7.1.20, 2.7.1.74 | kb|g.27461.CDS.3428 | -
rxn01137_c0: Adenosine aminohydrolase | H2O + H+ + Adenosine → NH3 + Inosine | cytosol_0 | 3.5.4.4 | kb|g.27461.CDS.2873 | -
rxn00838_c0: IMP:L-aspartate ligase (GDP-forming) | GTP + L-Aspartate + IMP → Phosphate + GDP + 2 H+ + Adenylosuccinate | cytosol_0 | 6.3.4.4 | kb|g.27461.CDS.2120 | -
rxn00800_c0: N6 1 2 dicarboxyethylAMP AMP lyase fumarate forming | Adenylosuccinate ⇌ AMP + Fumarate | cytosol_0 | 4.3.2.2 | ((kb|g.27461.CDS.2219)) or ((kb|g.27461.CDS.2219)) | -
rxn03136_c0: 1 5 Phosphoribosyl 5 amino 4 N succinocarboxamide imidazole AMP lyase | SAICAR ⇌ H+ + Fumarate + AICAR | cytosol_0 | 4.3.2.2 | ((kb|g.27461.CDS.2219)) or ((kb|g.27461.CDS.2219)) | -
rxn00831_c0: Inosine 5'-monophosphate phosphohydrolase | H2O + IMP → Phosphate + Inosine | cytosol_0 | 3.1.3.5, 3.1.3.99 | kb|g.27461.CDS.4900 | -
rxn01509_c0: ATP:(d)GMP phosphotransferase | ATP + H+ + dGMP ⇌ ADP + dGDP | cytosol_0 | 2.7.4.12, 2.7.4.8 | ((kb|g.27461.CDS.2347)) or ((kb|g.27461.CDS.2347)) | -
rxn01353_c0: ATP dGDP phosphotransferase | ATP + dGDP ⇌ ADP + dGTP | cytosol_0 | 2.7.4.6 | kb|g.27461.CDS.4390 | -
rxn03147_c0: 1 5 Phosphoribosyl 5 amino 4 carboxyimidazole L aspartate ligase ADP forming | ATP + L-Aspartate + 5'-Phosphoribosyl-4-carboxy-5-aminoimidazole → ADP + Phosphate + H+ + SAICAR | cytosol_0 | 6.3.2.6 | ((kb|g.27461.CDS.3789)) or ((kb|g.27461.CDS.1374)) | -
rxn00515_c0: ATP IDP phosphotransferase | ATP + IDP ⇌ ADP + ITP | cytosol_0 | 2.7.4.6 | kb|g.27461.CDS.4390 | -
rxn00775_c0: ADPribose ribophosphohydrolase | H2O + ADPribose → AMP + 2 H+ + ribose-5-phosphate | cytosol_0 | 3.6.1.-, 3.6.1.13, 3.6.1.21 | kb|g.27461.CDS.1637 or kb|g.27461.CDS.4769 or kb|g.27461.CDS.3971 | -
rxn05231_c0: 2 Deoxyadenosine 5 diphosphate oxidized thioredoxin 2 oxidoreductase | ADP + trdrd → H2O + dADP + trdox | cytosol_0 | 1.17.4.1 | ((kb|g.27461.CDS.2346)) or ((kb|g.27461.CDS.2451)) | -
rxn01127_c0: ATP dAMP phosphotransferase | ATP + H+ + dAMP ⇌ ADP + dADP | cytosol_0 | 2.7.4.11, 2.7.4.3 | kb|g.27461.CDS.1571 | -
rxn00839_c0: ATP dADP phosphotransferase | ATP + dADP ⇌ ADP + dATP | cytosol_0 | 2.7.4.6 | kb|g.27461.CDS.4390 | -
rxn00379_c0: ATP:sulfate adenylyltransferase | ATP + Sulfate ⇌ PPi + APS | cytosol_0 | 2.7.7.4 | kb|g.27461.CDS.2999 | -
rxn00361_c0: ATP:adenylylsulfate 3'-phosphotransferase | ATP + APS ⇌ ADP + 3-phosphoadenylylsulfate + H+ | cytosol_0 | 2.7.1.25 | kb|g.27461.CDS.3147 | -
rxn00303_c0: ATP GTP 3 diphosphotransferase | ATP + GTP ⇌ AMP + 2 H+ + Guanosine 5'-triphosphate,3'-diphosphate | cytosol_0 | 2.7.6.5 | kb|g.27461.CDS.1839 | -
rxn00065_c0: ATP diphosphate lyase cyclizing 3 5 cyclic AMP forming | ATP → PPi + H+ + cAMP | cytosol_0 | 4.6.1.1 | ((kb|g.27461.CDS.4671 or kb|g.27461.CDS.1020 or kb|g.27461.CDS.2177 or kb|g.27461.CDS.2263)) or ((kb|g.27461.CDS.1020 or kb|g.27461.CDS.4671 or kb|g.27461.CDS.2177 or kb|g.27461.CDS.2263)) | -
rxn00101_c0: Urea amidohydrolase | H2O + 2 H+ + Urea → CO2 + 2 NH3 | cytosol_0 | 3.5.1.5 | ((kb|g.27461.CDS.2186) and (kb|g.27461.CDS.4437) and (kb|g.27461.CDS.2592)) or ((kb|g.27461.CDS.1044) and (kb|g.27461.CDS.4850) and (kb|g.27461.CDS.2022) and (kb|g.27461.CDS.4653)) | -
rxn00834_c0: IMP:NAD+ oxidoreductase | H2O + NAD + IMP ⇌ NADH + H+ + XMP | cytosol_0 | 1.1.1.205 | kb|g.27461.CDS.2768 or kb|g.27461.CDS.613 | -
rxn00917_c0: Xanthosine-5'-phosphate:L-glutamine amido-ligase (AMP-forming) | H2O + ATP + L-Glutamine + XMP → PPi + AMP + L-Glutamate + 3 H+ + GMP | cytosol_0 | 6.3.5.2 | kb|g.27461.CDS.1775 | -
rxn00913_c0: Guanosine 5'-monophosphate phosphohydrolase | H2O + GMP → Phosphate + Guanosine | cytosol_0 | 3.1.3.5 | kb|g.27461.CDS.4900 | -
rxn00239_c0: ATP GMP phosphotransferase | ATP + H+ + GMP ⇌ ADP + GDP | cytosol_0 | 2.7.4.8 | ((kb|g.27461.CDS.2347)) or ((kb|g.27461.CDS.2347)) | -
rxn01961_c0: Xanthosine 5'-phosphate phosphohydrolase | H2O + XMP → Phosphate + Xanthosine | cytosol_0 | 3.1.3.5 | kb|g.27461.CDS.4900 | -
rxn01507_c0: 2'-Deoxyadenosine 5'-monophosphate phosphohydrolase | H2O + dAMP → Phosphate + Deoxyadenosine | cytosol_0 | 3.1.3.5 | kb|g.27461.CDS.4900 | -
rxn01858_c0: Deoxyadenosine aminohydrolase | H2O + H+ + Deoxyadenosine → NH3 + Deoxyinosine | cytosol_0 | 3.5.4.4 | kb|g.27461.CDS.2873 | -
rxn05233_c0: 2 Deoxyguanosine 5 diphosphate oxidized thioredoxin 2 oxidoreductase | GDP + trdrd → H2O + dGDP + trdox | cytosol_0 | 1.17.4.1 | ((kb|g.27461.CDS.2346)) or ((kb|g.27461.CDS.2451)) | -
rxn04453_c0: 5-Hydroxyisourate amidohydrolase | H2O + 5-Hydroxyisourate → H+ + 5-Hydroxy-2-oxo-4-ureido-2,5-dihydro-1H-imidazole-5-carboxylate | cytosol_0 | 3.5.2.17 | kb|g.27461.CDS.4934 or kb|g.27461.CDS.4311 | -
rxn04457_c0: rxn04457 | 5-Hydroxy-2-oxo-4-ureido-2,5-dihydro-1H-imidazole-5-carboxylate → CO2 + (R)-Allantoin | cytosol_0 | - | unknown gene | -
rxn01225_c0: Guanine aminohydrolase | H2O + H+ + Guanine → NH3 + XAN | cytosol_0 | 3.5.4.3 | kb|g.27461.CDS.2873 | -